Path2Models BMID000000141752: Amino sugar and nucleotide sugar metabolism
Organism: Propionibacterium acnes TypeIA2 P.acn17
35 reactions and 58 genes.
The model assigns no subsystems; reactions are grouped by the KEGG pathway of their KEGG reaction, so a group may be only a fragment of its pathway. Arrows are two-way because the pipeline did not curate directions.

1. UDP-glucose 4-epimerase (MNXR55998_i), EC 5.1.3.2
   UDP-D-glucose(2-) <=> UDP-alpha-D-galactose  (intracellular)
   Genes: TIA2EST22_00330 or MetaCyc_GJTL_65_MONOMER

2. UDP-glucose:alpha-D-galactose-1-phosphate uridylyltransferase (MNXR56013_i), EC 2.7.7.12
   alpha-D-galactose 1-phosphate(2-) + UDP-D-glucose(2-) <=> alpha-D-glucose 1-phosphate(2-) + UDP-alpha-D-galactose  (intracellular)

3. alpha-D-Glucose 1-phosphate 1,6-phosphomutase (MNXR34277_i), EC 5.4.2.10, 5.4.2.2, 5.4.2.5, 5.4.2.6, 5.4.2.8
   alpha-D-glucose 6-phosphate(2-) <=> alpha-D-glucose 1-phosphate(2-)  (intracellular)
   Genes: TIA2EST22_05490 or MetaCyc_GJTL_1084_MONOMER or MetaCyc_GJTL_1683_MONOMER or MetaCyc_GJTL_1758_MONOMER or MetaCyc_GJTL_2230_MONOMER

4. UTP:alpha-D-glucose-1-phosphate uridylyltransferase (MNXR37123_i), EC 2.7.7.9
   H(+) + diphosphate(3-) + UDP-D-glucose(2-) <=> H(+) + UTP (3-) + alpha-D-glucose 1-phosphate(2-)  (intracellular)
   Genes: TIA2EST22_02435 or MetaCyc_GJTL_473_MONOMER

5. ATP:alpha-D-glucose-1-phosphate adenylyltransferase (MNXR33815_i), EC 2.7.7.27
   H(+) + ATP + alpha-D-glucose 1-phosphate(2-) <=> diphosphate(3-) + ADP-D-glucose  (intracellular)
   Genes: TIA2EST22_03230 or MetaCyc_GJTL_634_MONOMER

6. UTP:N-acetyl-alpha-D-glucosamine-1-phosphate uridylyltransferase (MNXR5200_i), EC 2.7.7.23
   H(+) + diphosphate(3-) + UDP-N-acetyl-alpha-D-glucosamine(2-) <=> H(+) + UTP (3-) + N-acetyl-alpha-D-glucosamine 1-phosphate(2-)  (intracellular)
   Genes: TIA2EST22_02650 or TIA2EST22_04590 or MetaCyc_GJTL_518_MONOMER

7. Acetyl-CoA:D-glucosamine-1-phosphate N-acetyltransferase (MNXR2417_i), EC 2.3.1.157
   H(+) + CoA + N-acetyl-alpha-D-glucosamine 1-phosphate(2-) <=> acetyl-CoA(4-) + alpha-D-glucosamine 1-phosphate(1-)  (intracellular)
   Genes: TIA2EST22_02650 or MetaCyc_GJTL_518_MONOMER

8. acetyl-CoA:D-glucosamine-6-phosphate N-acetyltransferase (MNXR375_i), EC 2.3.1.4
   H(+) + CoA + N-acetyl-D-glucosamine 6-phosphate <=> acetyl-CoA(4-) + 2-ammonio-2-deoxy-D-glucopyranose 6-phosphate(1-)  (intracellular)
   Genes: TIA2EST22_02410

9. L-glutamine:D-fructose-6-phosphate isomerase (deaminating) (MNXR37162_i), EC 2.6.1.16
   L-glutamine zwitterion + beta-D-fructofuranose 6-phosphate(2-) <=> 2-ammonio-2-deoxy-D-glucopyranose 6-phosphate(1-) + L-glutamate  (intracellular)
   Genes: TIA2EST22_08805 or TIA2EST22_02370 or TIA2EST22_10605 or MetaCyc_GJTL_1752_MONOMER

10. D-glucosamine-6-phosphate aminohydrolase (ketol isomerizing) (MNXR37125_i), EC 3.5.99.6
   H2O + 2-ammonio-2-deoxy-D-glucopyranose 6-phosphate(1-) <=> NH4(+) + beta-D-fructofuranose 6-phosphate(2-)  (intracellular)
   Genes: TIA2EST22_02370 or TIA2EST22_10605 or TIA2EST22_08805 or MetaCyc_GJTL_459_MONOMER

11. alpha-D-Glucose 6-phosphate ketol-isomerase (MNXR35757_i), EC 5.3.1.9
   beta-D-fructofuranose 6-phosphate(2-) <=> alpha-D-glucose 6-phosphate(2-)  (intracellular)
   Genes: TIA2EST22_10400 or MetaCyc_GJTL_2064_MONOMER

12. Protein-N(pai)-phosphohistidine:sugar N(pai)-phosphotransferase (MNXR15133_i), EC 2.7.1.69
   2 H(+) + alpha-D-glucose 6-phosphate(2-) + Protein histidine <=> D-glucopyranose + Protein N(pi)-phospho-L-histidine  (intracellular)
   Genes: TIA2EST22_01495 or TIA2EST22_01500 or TIA2EST22_03435

13. Protein-N(pai)-phosphohistidine:sugar N(pai)-phosphotransferase (MNXR18215_i), EC 2.7.1.69
   2 H(+) + N-acetyl-beta-muramate 6-phosphate + Protein histidine <=> N-acetylmuramate + Protein N(pi)-phospho-L-histidine  (intracellular)
   Genes: TIA2EST22_01495 or TIA2EST22_03435

14. Protein-N(pai)-phosphohistidine:sugar N(pai)-phosphotransferase (MNXR15961_i), EC 2.7.1.69
   2 H(+) + N-acetyl-D-glucosamine 6-phosphate + Protein histidine <=> N-acetyl-D-glucosamine + Protein N(pi)-phospho-L-histidine  (intracellular)
   Genes: TIA2EST22_03425 or TIA2EST22_03430

15. chitobiose N-acetylglucosaminohydrolase (MNXR5635_i), EC 3.2.1.52
   N,N'-diacetylchitobiose + H2O <=> 2 N-acetyl-D-glucosamine  (intracellular)
   Genes: TIA2EST22_00315 or TIA2EST22_08080 or TIA2EST22_10565 or MetaCyc_GJTL_1606_MONOMER

16. ATP:alpha-D-glucose 6-phosphotransferase (MNXR14890_i), EC 2.7.1.1, 2.7.1.2
   H(+) + alpha-D-glucose 6-phosphate(2-) + ADP <=> ATP + alpha-D-glucose  (intracellular)
   Genes: TIA2EST22_03660 or TIA2EST22_10350

17. Polyphosphate:D-glucose 6-phosphotransferase (MNXR14977_i), EC 2.7.1.63
   an oligophosphate + alpha-D-glucose <=> an oligophosphate + alpha-D-glucose 6-phosphate(2-)  (intracellular)
   Genes: TIA2EST22_10350 or TIA2EST22_03660

18. D-mannose-6-phosphate aldose-ketose-isomerase (MNXR35641_i), EC 5.3.1.8
   beta-D-fructofuranose 6-phosphate(2-) <=> D-mannopyranose 6-phosphate(2-)  (intracellular)
   Genes: TIA2EST22_00050 or TIA2EST22_02230 or MetaCyc_GJTL_8_MONOMER or MetaCyc_GJTL_433_MONOMER

19. D-mannose 6-phosphate 1,6-phosphomutase (MNXR4351_i), EC 5.4.2.8
   alpha-D-mannose 1-phosphate(2-) <=> D-mannopyranose 6-phosphate(2-)  (intracellular)
   Genes: TIA2EST22_08460 or MetaCyc_GJTL_1758_MONOMER

20. N-Acetyl-D-glucosamine-6-phosphate amidohydrolase (MNXR542_i), EC 3.5.1.25
   H2O + N-acetyl-D-glucosamine 6-phosphate <=> acetate + 2-ammonio-2-deoxy-D-glucopyranose 6-phosphate(1-)  (intracellular)
   Genes: TIA2EST22_02410 or MetaCyc_GJTL_467_MONOMER

21. D-Glucosamine 1-phosphate 1,6-phosphomutase (MNXR4183_i), EC 5.4.2.10, 5.4.2.2
   alpha-D-glucosamine 1-phosphate(1-) <=> 2-ammonio-2-deoxy-D-glucopyranose 6-phosphate(1-)  (intracellular)
   Genes: TIA2EST22_08835 or MetaCyc_GJTL_1758_MONOMER

22. CTP:alpha-D-glucose-1-phosphate cytidylyltransferase (MNXR33817_i), EC 2.7.7.33
   H(+) + diphosphate(3-) + CDP-D-glucose(2-) <=> H(+) + CTP(3-) + alpha-D-glucose 1-phosphate(2-)  (intracellular)

23. GTP:alpha-D-mannose-1-phosphate guanylyltransferase (MNXR3412_i), EC 2.7.7.13
   H(+) + GTP + alpha-D-mannose 1-phosphate(2-) <=> diphosphate(3-) + GDP-alpha-D-mannose  (intracellular)
   Genes: MetaCyc_GJTL_1657_MONOMER

24. GDP:D-mannose-1-phosphate guanylyltransferase (MNXR55693_i), EC 2.7.7.22
   H(+) + GDP-alpha-D-mannose + phosphate <=> H(+) + GDP(2-) + alpha-D-mannose 1-phosphate(2-)  (intracellular)
   Genes: MetaCyc_GJTL_1657_MONOMER

25. ATP:D-galactose 1-phosphotransferase (MNXR32659_i), EC 2.7.1.6
   H(+) + alpha-D-galactose 1-phosphate(2-) + ADP <=> ATP + D-galactopyranose  (intracellular)
   Genes: TIA2EST22_10710 or TIA2EST22_11215

26. UDP-N-acetyl-D-glucosamine 2-epimerase (MNXR55977_i), EC 3.2.1.-, 3.2.1.183, 5.1.3.14
   H2O + UDP-N-acetyl-alpha-D-glucosamine(2-) <=> H(+) + UDP + N-acetyl-alpha-D-mannosamine  (intracellular)
   Genes: TIA2EST22_00745 or MetaCyc_GJTL_147_MONOMER

27. ATP:N-acyl-D-mannosamine 6-phosphotransferase (MNXR55039_i), EC 2.7.1.59, 2.7.1.60
   H(+) + N-acetyl-D-mannosamine-6-phosphate + ADP <=> ATP + N-acetyl-alpha-D-mannosamine  (intracellular)
   Genes: MetaCyc_GJTL_716_MONOMER

28. UDP-N-acetyl-D-glucosamine 2-epimerase (MNXR55976_i), EC 5.1.3.14
   UDP-N-acetyl-alpha-D-glucosamine(2-) <=> UDP-N-acetyl-alpha-D-mannosamine  (intracellular)
   Genes: TIA2EST22_00745 or MetaCyc_GJTL_147_MONOMER

29. Phosphoenolpyruvate:UDP-N-acetyl-D-glucosamine 1-carboxyvinyl-transferase (MNXR55980_i), EC 2.5.1.7
   UDP-N-acetyl-alpha-D-glucosamine(2-) + phosphoenolpyruvate <=> UDP-N-acetyl-3-O-(1-carboxylatovinyl)-alpha-D-glucosamine + phosphate  (intracellular)
   Genes: TIA2EST22_06100 or MetaCyc_GJTL_1205_MONOMER

30. UDP-N-acetylmuramate:NADP+ oxidoreductase (MNXR56251_i), EC 1.1.1.158
   H(+) + NADH(2-) + UDP-N-acetyl-3-O-(1-carboxylatovinyl)-alpha-D-glucosamine <=> UDP-N-acetyl-alpha-D-muramate + NAD(+)  (intracellular)
   Genes: TIA2EST22_09260

31. UDP-glucose:NAD+ 6-oxidoreductase (MNXR24865_i), EC 1.1.1.22
   H2O + UDP-D-glucose(2-) + 2 NAD(+) <=> 3 H(+) + 2 NADH(2-) + UDP-alpha-D-glucuronate(3-)  (intracellular)
   Genes: TIA2EST22_02975 or MetaCyc_GJTL_587_MONOMER

32. UDP-N-acetylmuramate:NADP+ oxidoreductase (MNXR55988_i), EC 1.1.1.158
   H(+) + UDP-N-acetyl-3-O-(1-carboxylatovinyl)-alpha-D-glucosamine + NADPH <=> NADP(+) + UDP-N-acetyl-alpha-D-muramate  (intracellular)
   Genes: TIA2EST22_09260 or MetaCyc_GJTL_1842_MONOMER

33. N-Acetyl-D-glucosamine 6-phosphate 2-epimerase (MNXR55038_i), EC 5.1.3.9
   N-acetyl-D-glucosamine 6-phosphate <=> N-acetyl-D-mannosamine-6-phosphate  (intracellular)
   Genes: TIA2EST22_09775 or MetaCyc_GJTL_287_MONOMER or MetaCyc_GJTL_1950_MONOMER

34. N-acetylmuramate 6-phosphate hydro-lyase (N-acetyl-D-glucosamine 6-phosphate forming) (MNXR393_i), EC 4.2.1.126
   (R)-lactate + N-acetyl-D-glucosamine 6-phosphate <=> N-acetyl-beta-muramate 6-phosphate + H2O  (intracellular)
   Genes: TIA2EST22_05665 or MetaCyc_GJTL_1119_MONOMER

35. alpha-L-arabinan arabinofuranohydrolase (MNXR14886_i), EC 3.2.1.55
   H2O + Arabinan <=> L-arabinopyranose + Arabinan  (intracellular)
   Genes: TIA2EST22_11430

Genes: TIA2EST22_01495, TIA2EST22_01500, TIA2EST22_03435, TIA2EST22_10400, MetaCyc_GJTL_2064_MONOMER, TIA2EST22_05490, MetaCyc_GJTL_1084_MONOMER, MetaCyc_GJTL_1683_MONOMER, MetaCyc_GJTL_1758_MONOMER, MetaCyc_GJTL_2230_MONOMER, TIA2EST22_03660, TIA2EST22_10350, TIA2EST22_02435, MetaCyc_GJTL_473_MONOMER, TIA2EST22_02975, MetaCyc_GJTL_587_MONOMER, TIA2EST22_00050, TIA2EST22_02230, MetaCyc_GJTL_8_MONOMER, MetaCyc_GJTL_433_MONOMER, TIA2EST22_08460, TIA2EST22_00330, MetaCyc_GJTL_65_MONOMER, TIA2EST22_10710, TIA2EST22_11215, TIA2EST22_08805, TIA2EST22_02370, TIA2EST22_10605, MetaCyc_GJTL_1752_MONOMER, TIA2EST22_03230, MetaCyc_GJTL_634_MONOMER, TIA2EST22_02650, TIA2EST22_04590, MetaCyc_GJTL_518_MONOMER, TIA2EST22_00745, MetaCyc_GJTL_147_MONOMER, MetaCyc_GJTL_459_MONOMER, TIA2EST22_02410, MetaCyc_GJTL_467_MONOMER, TIA2EST22_08835, TIA2EST22_06100, MetaCyc_GJTL_1205_MONOMER, TIA2EST22_09260, MetaCyc_GJTL_1842_MONOMER, TIA2EST22_09775, MetaCyc_GJTL_287_MONOMER, MetaCyc_GJTL_1950_MONOMER, TIA2EST22_05665, MetaCyc_GJTL_1119_MONOMER, TIA2EST22_00315, TIA2EST22_08080, TIA2EST22_10565, MetaCyc_GJTL_1606_MONOMER, TIA2EST22_03425, TIA2EST22_03430, TIA2EST22_11430, MetaCyc_GJTL_716_MONOMER, MetaCyc_GJTL_1657_MONOMER